Fatty Acid Metabolism in an organism or community that the file does not name
Subsystem of CS_bin_19_pep (JianfengLiu1/Biohydrogen_GEMs_iMeta), a genome-scale metabolic model of an organism or community that the file does not name. It holds 8 reactions and 1 gene.
The model file names no subsystems; reactions are grouped by the subsystem or pathway that their identifiers have in BiGG, VMH, KEGG or MetaCyc, so a group may be only a fragment of its pathway.

- H+ + Nicotinamide adenine dinucleotide phosphate - reduced + O2 + Stearoyl-CoA (n-C18:0CoA) → 2 H2O + Nicotinamide adenine dinucleotide phosphate + Octadecenoyl-CoA (n-C18:1CoA) in the cytosol. Stearoyl CoA desaturase  n C180CoA   n C181CoA (EC 1.14.19.1), no gene assigned.
- H2O + Linoleic coenzyme A → Coenzyme A + H+ + Linoleic acid (all cis C18:2) n-6 in the cytosol. Linoleoyl-CoA hydrolase (18:2(9Z,12Z)) (EC 3.1.2.2), no gene assigned.
- ATP + Coenzyme A + Tetradecenoate (n-C14:1) → AMP + Diphosphate + Tetradecenoyl-CoA (n-C14:1CoA) in the cytosol. Fatty acid  CoA ligase  tetradecenoate (EC 6.2.1.3), encoded by CS_bin_19_GM001552.
- Flavin adenine dinucleotide oxidized + Tetradecenoyl-CoA (n-C14:1CoA) ⇌ Flavin adenine dinucleotide reduced + Trans cis tetradeca 2 7 dienoyl CoA in the cytosol. Acyl CoA dehydrogenase  cis tetradec 7 enoyl CoA, no gene assigned.
- 3 H+ + Malonyl CoA + 2 Nicotinamide adenine dinucleotide phosphate - reduced + Tetradecanoate (n-C14:0) → CO2 + Coenzyme A + H2O + Hexadecanoate (n-C16:0) + 2 Nicotinamide adenine dinucleotide phosphate in the cytosol. Fatty acid synthase  n C160 (EC 2.3.1.85), no gene assigned.
- 4 H+ + Hexadecanoate (n-C16:0) + Malonyl CoA + 3 Nicotinamide adenine dinucleotide phosphate - reduced + O2 → CO2 + Coenzyme A + 3 H2O + 3 Nicotinamide adenine dinucleotide phosphate + Octadecenoate (n-C18:1) in the cytosol. Fatty acid synthase  n C181, no gene assigned.
- ATP + Coenzyme A + Dodecanoate (n-C12:0) → AMP + Dodecanoyl-CoA (n-C12:0CoA) + Diphosphate in the cytosol. Long-Chain-Fatty-Acid Coenzyme A Ligase, encoded by CS_bin_19_GM001552.
- H2O + Vaccenyl coenzyme A → Coenzyme A + H+ + Vaccenic acid in the cytosol. Palmitoyl Coenzyme A Hydrolase, no gene assigned.